Eicosanoid metabolism in Homo sapiens
Subsystem of blankName (saracardoso/Metabolic_Models), a genome-scale metabolic model of Homo sapiens. It holds 30 reactions and 32 genes.

reaction | equation | compartment | EC | gene rule | PMID
MAR08545 | arachidonate + O2 -> 12(R)-HPETE | cytosol | 1.13.11.- | ALOX12B | -
MAR08546 | (13E)-11alpha-hydroxy-9,15-dioxoprost-13-enoate + H+ + NADPH <-> NADP+ + prostaglandin E1 | cytosol | - | DHRS4 or CBR1 or CBR3 | -
MAR08547 | H2O + leukotriene C4 -> glycine + leukotriene F4 | cytosol | - | - | - Closed in the default model.
MAR08549 | H2O + leukotriene F4 <-> glutamate + leukotriene E4 | cytosol | - | - | -
MAR08550 | GSH + leukotriene A4 -> leukotriene C4 | endoplasmic reticulum | 4.4.1.20 | LTC4S | -
MAR08548 | H2O + leukotriene C4 <-> glutamate + LTD4 | endoplasmic reticulum | 2.3.2.2 | GGT5 or GGT1 or GGTLC2 or GGT7 or GGT2P or GGTLC1 or GGT6 | -
MAR08552 | H2O + LTD4 -> glycine + leukotriene E4 | cytosol | - | - | - Closed in the default model.
MAR08554 | arachidonate + H+ + NADPH + O2 -> 12-hydroxy-arachidonate + H2O + NADP+ | endoplasmic reticulum | 1.14.14.1 | CYP2F1 | -
MAR08555 | arachidonate + H+ + NADPH + O2 -> 18-hydroxy-arachidonate + H2O + NADP+ | endoplasmic reticulum | 1.14.14.1 | CYP4F8 | -
MAR08556 | arachidonate + H+ + NADPH + O2 -> 10-HETE + H2O + NADP+ | endoplasmic reticulum | 1.14.14.1 | CYP4F12 | -
MAR08557 | arachidonate + H+ + NADPH + 2 O2 -> H2O + NADP+ + prostaglandin H2 | cytosol | 1.14.99.1 | PTGS2 or PTGS1 | - Closed in the default model.
MAR08558 | arachidonate + H+ + NADPH + 2 O2 -> H2O + NADP+ + prostaglandin H2 | endoplasmic reticulum | 1.14.99.1 | PTGS2 or PTGS1 | - Closed in the default model.
MAR08559 | prostaglandin D2 -> prostaglandin H2 | endoplasmic reticulum | 5.3.99.2 | PTGDS or HPGDS | - Closed in the default model.
MAR08560 | prostaglandin E2 -> prostaglandin H2 | endoplasmic reticulum | 5.3.99.3 | PTGES3 or PTGES2 or PTGES | - Closed in the default model.
MAR08561 | 20-OH-LTB4 + O2 -> 20-COOH-LTB4 + H+ + H2O | endoplasmic reticulum | - | - | - Closed in the default model.
MAR01575: Cytochrome P450 Leukotriene B4 | 20-OH-LTB4 + NADPH + 1.5 O2 -> 20-COOH-LTB4 + 2 H2O + NADP+ | endoplasmic reticulum | - | - | 11160764, 2172735, 3001504 Closed in the default model.
MAR03016: RE2078M | prostaglandin E2 -> H2O + prostaglandin A2 | mitochondria | - | - | 10200320, 234423 Closed in the default model.
MAR03801: Long-Chain-Fatty-Acid- Coenzyme A Ligase | 6,7-dihydro-5-oxo-12-epi-LTB4 + ATP + CoA -> 5-oxo-12(R)-hydroxy-eicosa-(8E,10E,14Z)-trienoyl-CoA + AMP + PPi | mitochondria | 6.2.1.3 | ACSL4 or ACSL3 or ACSL1 or ACSL6 or ACSL5 | 9784915 Closed in the default model.
MAR03803: Long-Chain-Fatty-Acid- Coenzyme A Ligase | 6,7-dihydro-5-oxo-12-epi-LTB4 + ATP + CoA <-> 5-oxo-12(R)-hydroxy-eicosa-(8E,10E,14Z)-trienoyl-CoA + AMP + PPi | endoplasmic reticulum | 6.2.1.3 | ACSL4 or ACSL3 or SLC27A2 or ACSL1 or ACSL6 or ACSL5 | 9784915
MAR03805: Long-Chain-Fatty-Acid- Coenzyme A Ligase | 6,7-dihydro-5-oxo-12-epi-LTB4 + ATP + CoA -> 5-oxo-12(R)-hydroxy-eicosa-(8E,10E,14Z)-trienoyl-CoA + AMP + PPi | peroxisome | 6.2.1.3 | ACSL4 or ACSL3 or SLC27A2 or ACSL1 or ACSL6 or ACSL5 | 9784915 Closed in the default model.
MAR03836: RE3421R | prostaglandin J2 -> delta-12-prostaglandin J2 | endoplasmic reticulum | - | - | 11786541, 8521498 Closed in the default model.
MAR03840: Leukotriene-B4 20-Monooxygenase | 10,11-dihydro-12-epi-LTB4 + H+ + NADPH + O2 -> 20-OH-10,11-dihydro-LTB4 + H2O + NADP+ | cytosol | 1.14.13.30 | - | 8244977, 9862787
MAR03842: Leukotriene-B4 20-Monooxygenase | H+ + NADPH + O2 + 10,11-dihydro-12-epi-LTB4 -> 20-OH-10,11-dihydro-LTB4 + H2O + NADP+ | endoplasmic reticulum | 1.14.13.30 | CYP4F22 or CYP4F2 or CYP4F3 | 8244977, 9862787 Closed in the default model.
MAR03846: Long-Chain-Fatty-Acid- Coenzyme A Ligase | 10,11-dihydro-12-epi-LTB4 + ATP + CoA <-> 10,11-dihydro-LTB4-CoA + AMP + PPi | mitochondria | 6.2.1.3 | ACSL4 or ACSL3 or ACSL1 or ACSL6 or ACSL5 | 9784915
MAR03872: Long-Chain-Fatty-Acid- Coenzyme A Ligase | ATP + CoA + 10,11-dihydro-12-epi-LTB4 -> 10,11-dihydro-LTB4-CoA + AMP + PPi | endoplasmic reticulum | 6.2.1.3 | ACSL4 or ACSL3 or SLC27A2 or ACSL1 or ACSL6 or ACSL5 | 9784915 Closed in the default model.
MAR03874: Long-Chain-Fatty-Acid- Coenzyme A Ligase | 10,11-dihydro-12-epi-LTB4 + ATP + CoA -> 10,11-dihydro-LTB4-CoA + AMP + PPi | peroxisome | 6.2.1.3 | ACSL4 or ACSL3 or SLC27A2 or ACSL1 or ACSL6 or ACSL5 | 9784915 Closed in the default model.
MAR03880: RE3452C | 3 arachidonate + 5 H+ + 5 O2- -> 3 12-peroxy-(5Z,8Z,10E,14Z)-eicosatetraenoate + 4 H2O | cytosol | - | - | 2123555
MAR03898: RE3490C | 15(S)-HPETE -> 15(S)-HEPE + H2O | cytosol | 3.1.2.2 | - | 11034610 Closed in the default model.
MAR09934: Formation of 15-Keto-Prostaglandin F2A | NAD+ + prostaglandin F2alpha <-> H+ + NADH + 15-Keto-Prostaglandin F2A | cytosol | 1.1.1.141, 1.1.1.196 | HPGD | 21962087
MAR10406: Formation of Thromboxane B2 | H2O + thromboxane A2 <-> thromboxane B2 | cytosol | - | - | 21962087

Genes: ALOX12B, DHRS4, CBR1, CBR3, GGT5, GGT1, GGTLC2, GGT7, GGT2P, GGTLC1, GGT6, LTC4S, CYP2F1, CYP4F8, CYP4F12, PTGS2, PTGS1, PTGDS, HPGDS, PTGES3, PTGES2, PTGES, ACSL4, ACSL3, ACSL1, ACSL6, ACSL5, SLC27A2, CYP4F22, CYP4F2, CYP4F3, HPGD